Carbohydrates and related molecules in Desulfomicrobium orale DSM 12838
Subsystem of EMBL GEMs Desulfomicrobium orale DSM 12838, a genome-scale metabolic model of Desulfomicrobium orale DSM 12838. It holds 4 reactions and 1 gene.
The model file names no subsystems; reactions are grouped by the subsystem or pathway that their identifiers have in BiGG, VMH, KEGG or MetaCyc, so a group may be only a fragment of its pathway.

reaction | equation | compartment | EC | gene rule | PMID
ALDD3: Aldehyde dehydrogenase  propanal  NAD | H2O + NAD+ + Propanal -> 2 H+ + NADH + Propionate (n-C3:0) | cytosol | - | - | -
GLXCBL: Glyoxalate carboligase | 2 Glyoxylate + H+ -> CO2 + 2 Hydroxy 3 oxopropanoate | cytosol | 4.1.1.47 | - | -
HOXPRx: 2 hydroxy 3 oxopropionate reductase  NAD | (R)-Glycerate + NAD+ <-> H+ + NADH + 2 Hydroxy 3 oxopropanoate | cytosol | 1.1.1, 1.1.1.60 | WP_066606986.1 | -
MCA: Methyl cis aconitase | 2-Methylcitrate <-> Methylisocitrate | cytosol | - | - | -